filtered-Reactions.tbl (DriesClose/Validation-PaRMMoSaHN): pentose phosphate pathway (non-oxidative branch)
Organism: an organism or community that the file does not name
10 reactions and 3 genes.

1. D-Fructose 6-phosphate:D-glyceraldehyde-3-phosphate glycolaldehyde transferase, EC 2.2.1.1
   D-fructose-6-phosphate + Glyceraldehyde3-phosphate <-> D-Xylulose5-phosphate + D-Erythrose4-phosphate  (cytosol)
   Genes: BCPNCO_04985 or BCPNCO_07055
   KEGG R01067; MetaNetX MNXR106812

2. Sedoheptulose-7-phosphate:D-glyceraldehyde-3-phosphate glycolaldehyde transferase, EC 2.2.1.1
   Glyceraldehyde3-phosphate + Sedoheptulose7-phosphate <-> ribose-5-phosphate + D-Xylulose5-phosphate  (cytosol)
   Genes: BCPNCO_04985 or BCPNCO_07055
   MetaNetX MNXR107105

3. sedoheptulose-7-phosphate:D-glyceraldehyde-3-phosphate glycolaldehydetransferase, EC 2.2.1.1
   ribose-5-phosphate + Aminofructose 6-phosphate <-> Sedoheptulose7-phosphate + Iminoerythrose 4-phosphate  (cytosol)
   Genes: BCPNCO_04985 or BCPNCO_07055
   MetaNetX MNXR110376

4. sedoheptulose-7-phosphate:D-glyceraldehyde-3-phosphate glyceronetransferase, EC 2.2.1.2
   Glyceraldehyde3-phosphate + Sedoheptulose7-phosphate <-> D-fructose-6-phosphate + D-Erythrose4-phosphate  (cytosol)
   Genes: BCPNCO_07050
   KEGG R08575; MetaNetX MNXR112107

5. beta-D-Fructose 6-phosphate:D-glyceraldehyde-3-phosphate glycolaldehyde transferase, EC 2.2.1.1
   Glyceraldehyde3-phosphate + 6-O-phosphonato-beta-D-fructofuranose <-> D-Xylulose5-phosphate + D-Erythrose4-phosphate  (cytosol)
   Genes: BCPNCO_04985 or BCPNCO_07055

6. D-xylulose-5-phosphate:thiamin diphosphate glycolaldehydetransferase, EC 2.2.1.1
   TPP + D-Xylulose5-phosphate <-> Glyceraldehyde3-phosphate + 2-(1,2-Dihydroxyethyl)-TPP  (cytosol)
   Genes: BCPNCO_04985 or BCPNCO_07055
   KEGG R06861; MetaNetX MNXR110598

7. Sedoheptulose-7-phosphate:D-glyceraldehyde-3-phosphate glycolaldehyde transferase, EC 2.2.1.1
   Glyceraldehyde3-phosphate + Sedoheptulose7-phosphate <-> D-Xylulose5-phosphate + alpha-D-Ribose 5-phosphate  (cytosol)
   Genes: BCPNCO_04985 or BCPNCO_07055

8. sedoheptulose-7-phosphate:D-glyceraldehyde-3-phosphate glycolaldehydetransferase, EC 2.2.1.1
   Aminofructose 6-phosphate + alpha-D-Ribose 5-phosphate <-> Sedoheptulose7-phosphate + Iminoerythrose 4-phosphate  (cytosol)
   Genes: BCPNCO_04985 or BCPNCO_07055

9. D-Sedoheptulose-7-phosphate:thiamin diphosphate glycolaldehydetransferase, EC 2.2.1.1
   TPP + Sedoheptulose7-phosphate <-> ribose-5-phosphate + 2-(1,2-Dihydroxyethyl)-TPP  (cytosol)
   Genes: BCPNCO_04985 or BCPNCO_07055
   MetaNetX MNXR110600

10. D-Sedoheptulose-7-phosphate:thiamin diphosphate glycolaldehydetransferase, EC 2.2.1.1
   TPP + Sedoheptulose7-phosphate <-> 2-(1,2-Dihydroxyethyl)-TPP + alpha-D-Ribose 5-phosphate  (cytosol)
   Genes: BCPNCO_04985 or BCPNCO_07055

Genes: BCPNCO_04985, BCPNCO_07055, BCPNCO_07050